Pentose and Glucuronate Interconversions in an organism or community that the file does not name
Subsystem of iAP1008 (ZenglerLab/AspergillusGEM), a genome-scale metabolic model of an organism or community that the file does not name. It holds 6 reactions.

- NAD+ + D-Arabitol <=> H+ + NADH + D-Xylulose in the _c. D-arabitol dehydrogenase (EC 1.1.1.11), no gene assigned.
- NAD+ + L Arabinitol <=> H+ + NADH + L-Xylulose in the _c. L-arabinitol 4-dehydrogenase (EC 1.1.1.12), no gene assigned.
- NAD+ + D-Arabitol <=> H+ + NADH + L-Xylulose in the _c. L-arabinitol 4-dehydrogenase, no gene assigned.
- D-Ribulose [_x] <=> D Arabinose [_c]. D-arabinitol dehydrogenase (NADP+), no gene assigned.
- ATP [_c] + D-Ribulose [_x] <=> ADP [_c] + D-Ribulose 5-phosphate [_c]. D-ribulokinase, no gene assigned.
- 2 H2O [_e] + Alpha-L-Arabinan (3 subunits) [_x] <=> 3 L-Arabinose [_e]. alpha-N-arabinofuranosidase, no gene assigned.